Cecum.out.p_ctg.gfa.seq.fa.len.circular.fa.085 (ParkinsonLab/ChickenGIT_modeling): 3,5-dichlorocatechol degradation
Organism: an organism or community that the file does not name
3 reactions and 1 gene.

1. 3-oxoadipate:NAD+ oxidoreductase, EC 1.3.1.32
   H+ + NADH + Maleylacetate → NAD + 3-Oxoadipate  (cytosol)
   Genes: Cecum_out_p_ctg_gfa_seq_fa_len_circular__917470_916046
   KEGG R02988; MetaNetX MNXR107871

2. 3-oxoadipate:NADP+ oxidoreductase, EC 1.3.1.32
   H+ + NADPH + Maleylacetate → NADP + 3-Oxoadipate  (cytosol)
   Genes: Cecum_out_p_ctg_gfa_seq_fa_len_circular__917470_916046
   KEGG R02989; MetaNetX MNXR107872

3. maleylacetate reductase, EC 1.3.1.32
   H+ + NADH + 5-Methylmaleylacetate → NAD + 2-Methyl-3-oxoadipate  (cytosol)
   Genes: Cecum_out_p_ctg_gfa_seq_fa_len_circular__917470_916046